One subsystem of modelKMX_hLF (edkerk/pcSecYeastSpecies), a genome-scale metabolic model of an organism or community that the file does not name: 21476 reactions and 269 genes (part 62 of 103).
The model file names no subsystems; reactions are grouped by the subsystem or pathway that their identifiers have in BiGG, VMH, KEGG or MetaCyc, so a group may be only a fragment of its pathway.

reaction | equation | compartment | EC | gene rule | PMID
r_1339_19_fwd_complex_formation | KLMA_50363_folding [cell envelope] => r 1339 19 fwd complex [cytoplasm] | several | - | - | -
r_1339_19_rvs_complex_formation | KLMA_50363_folding [cell envelope] => r 1339 19 rvs complex [cytoplasm] | several | - | - | -
r_1343_19_fwd_complex_formation | KLMA_50363_folding [cell envelope] => r 1343 19 fwd complex [cytoplasm] | several | - | - | -
r_1343_19_rvs_complex_formation | KLMA_50363_folding [cell envelope] => r 1343 19 rvs complex [cytoplasm] | several | - | - | -
r_1344_19_fwd_complex_formation | KLMA_50363_folding [cell envelope] => r 1344 19 fwd complex [cytoplasm] | several | - | - | -
r_1344_19_rvs_complex_formation | KLMA_50363_folding [cell envelope] => r 1344 19 rvs complex [cytoplasm] | several | - | - | -
r_1350_19_fwd_complex_formation | KLMA_50363_folding [cell envelope] => r 1350 19 fwd complex [cytoplasm] | several | - | - | -
r_1350_19_rvs_complex_formation | KLMA_50363_folding [cell envelope] => r 1350 19 rvs complex [cytoplasm] | several | - | - | -
r_1355_19_fwd_complex_formation | KLMA_50363_folding [cell envelope] => r 1355 19 fwd complex [cytoplasm] | several | - | - | -
r_1355_19_rvs_complex_formation | KLMA_50363_folding [cell envelope] => r 1355 19 rvs complex [cytoplasm] | several | - | - | -
r_1380_17_fwd_complex_formation | KLMA_50363_folding [cell envelope] => r 1380 17 fwd complex [cytoplasm] | several | - | - | -
r_1380_17_rvs_complex_formation | KLMA_50363_folding [cell envelope] => r 1380 17 rvs complex [cytoplasm] | several | - | - | -
r_1381_17_fwd_complex_formation | KLMA_50363_folding [cell envelope] => r 1381 17 fwd complex [cytoplasm] | several | - | - | -
r_1381_17_rvs_complex_formation | KLMA_50363_folding [cell envelope] => r 1381 17 rvs complex [cytoplasm] | several | - | - | -
r_1382_20_fwd_complex_formation | KLMA_50363_folding [cell envelope] => r 1382 20 fwd complex [cytoplasm] | several | - | - | -
r_1382_20_rvs_complex_formation | KLMA_50363_folding [cell envelope] => r 1382 20 rvs complex [cytoplasm] | several | - | - | -
r_1383_8_fwd_complex_formation | KLMA_50363_folding [cell envelope] => r 1383 8 fwd complex [cytoplasm] | several | - | - | -
r_1383_8_rvs_complex_formation | KLMA_50363_folding [cell envelope] => r 1383 8 rvs complex [cytoplasm] | several | - | - | -
r_1390_19_fwd_complex_formation | KLMA_50363_folding [cell envelope] => r 1390 19 fwd complex [cytoplasm] | several | - | - | -
r_1390_19_rvs_complex_formation | KLMA_50363_folding [cell envelope] => r 1390 19 rvs complex [cytoplasm] | several | - | - | -
r_1392_13_fwd_complex_formation | KLMA_50363_folding [cell envelope] => r 1392 13 fwd complex [cytoplasm] | several | - | - | -
r_1392_13_rvs_complex_formation | KLMA_50363_folding [cell envelope] => r 1392 13 rvs complex [cytoplasm] | several | - | - | -
r_1395_12_fwd_complex_formation | KLMA_50363_folding [cell envelope] => r 1395 12 fwd complex [cytoplasm] | several | - | - | -
r_1395_12_rvs_complex_formation | KLMA_50363_folding [cell envelope] => r 1395 12 rvs complex [cytoplasm] | several | - | - | -
r_1398_19_fwd_complex_formation | KLMA_50363_folding [cell envelope] => r 1398 19 fwd complex [cytoplasm] | several | - | - | -
r_1398_19_rvs_complex_formation | KLMA_50363_folding [cell envelope] => r 1398 19 rvs complex [cytoplasm] | several | - | - | -
r_1426_12_fwd_complex_formation | KLMA_50363_folding [cell envelope] => r 1426 12 fwd complex [cytoplasm] | several | - | - | -
r_1426_12_rvs_complex_formation | KLMA_50363_folding [cell envelope] => r 1426 12 rvs complex [cytoplasm] | several | - | - | -
r_1434_12_fwd_complex_formation | KLMA_50363_folding [cell envelope] => r 1434 12 fwd complex [cytoplasm] | several | - | - | -
r_1434_12_rvs_complex_formation | KLMA_50363_folding [cell envelope] => r 1434 12 rvs complex [cytoplasm] | several | - | - | -
KLMA_50364_Post_translation_PSTA_sec_BIP_NEFS_complex | 14 ATP [cytoplasm] + 14 H2O [cytoplasm] + KLMA 50364 translocate 3 [cytoplasm] => 14 H+ [cytoplasm] + 14 ADP [cytoplasm] + 14 phosphate [cytoplasm] + KLMA_50364 [endoplasmic reticulum] | several | - | - | -
KLMA_50364_Survaliancecplx formation of misfoled protein_Yos9p_Hrd1p_Hrd3p | 8 Ubiquitin for Transfer [cytoplasm] + KLMA_50364_misf_G5 [endoplasmic reticulum] => 8 Ubiquitin [cytoplasm] + KLMA 50364 misf G6 [cytoplasm] | several | - | - | -
KLMA 50364 mature LDSV Arf1p Sec3p Sec5p Sec6p Sec8p Sec10p Sec15p Exo70p Exo84p Sec4p Chc1p Clc1p | H2O [cytoplasm] + GTP [cytoplasm] + KLMA 50364 mature[Golgi] [Golgi] => H+ [cytoplasm] + phosphate [cytoplasm] + GDP [cytoplasm] + KLMA_50364_folding [cell envelope] | several | - | - | -
r_1321_20_fwd_complex_formation | KLMA_50364_folding [cell envelope] => r 1321 20 fwd complex [cytoplasm] | several | - | - | -
r_1321_20_rvs_complex_formation | KLMA_50364_folding [cell envelope] => r 1321 20 rvs complex [cytoplasm] | several | - | - | -
r_1323_20_fwd_complex_formation | KLMA_50364_folding [cell envelope] => r 1323 20 fwd complex [cytoplasm] | several | - | - | -
r_1323_20_rvs_complex_formation | KLMA_50364_folding [cell envelope] => r 1323 20 rvs complex [cytoplasm] | several | - | - | -
r_1324_20_fwd_complex_formation | KLMA_50364_folding [cell envelope] => r 1324 20 fwd complex [cytoplasm] | several | - | - | -
r_1324_20_rvs_complex_formation | KLMA_50364_folding [cell envelope] => r 1324 20 rvs complex [cytoplasm] | several | - | - | -
r_1326_13_fwd_complex_formation | KLMA_50364_folding [cell envelope] => r 1326 13 fwd complex [cytoplasm] | several | - | - | -
r_1326_13_rvs_complex_formation | KLMA_50364_folding [cell envelope] => r 1326 13 rvs complex [cytoplasm] | several | - | - | -
r_1331_20_fwd_complex_formation | KLMA_50364_folding [cell envelope] => r 1331 20 fwd complex [cytoplasm] | several | - | - | -
r_1331_20_rvs_complex_formation | KLMA_50364_folding [cell envelope] => r 1331 20 rvs complex [cytoplasm] | several | - | - | -
r_1334_20_fwd_complex_formation | KLMA_50364_folding [cell envelope] => r 1334 20 fwd complex [cytoplasm] | several | - | - | -
r_1334_20_rvs_complex_formation | KLMA_50364_folding [cell envelope] => r 1334 20 rvs complex [cytoplasm] | several | - | - | -
r_1335_20_fwd_complex_formation | KLMA_50364_folding [cell envelope] => r 1335 20 fwd complex [cytoplasm] | several | - | - | -
r_1335_20_rvs_complex_formation | KLMA_50364_folding [cell envelope] => r 1335 20 rvs complex [cytoplasm] | several | - | - | -
r_1336_20_fwd_complex_formation | KLMA_50364_folding [cell envelope] => r 1336 20 fwd complex [cytoplasm] | several | - | - | -
r_1336_20_rvs_complex_formation | KLMA_50364_folding [cell envelope] => r 1336 20 rvs complex [cytoplasm] | several | - | - | -
r_1337_20_fwd_complex_formation | KLMA_50364_folding [cell envelope] => r 1337 20 fwd complex [cytoplasm] | several | - | - | -
r_1337_20_rvs_complex_formation | KLMA_50364_folding [cell envelope] => r 1337 20 rvs complex [cytoplasm] | several | - | - | -
r_1338_20_fwd_complex_formation | KLMA_50364_folding [cell envelope] => r 1338 20 fwd complex [cytoplasm] | several | - | - | -
r_1338_20_rvs_complex_formation | KLMA_50364_folding [cell envelope] => r 1338 20 rvs complex [cytoplasm] | several | - | - | -
r_1339_20_fwd_complex_formation | KLMA_50364_folding [cell envelope] => r 1339 20 fwd complex [cytoplasm] | several | - | - | -
r_1339_20_rvs_complex_formation | KLMA_50364_folding [cell envelope] => r 1339 20 rvs complex [cytoplasm] | several | - | - | -
r_1343_20_fwd_complex_formation | KLMA_50364_folding [cell envelope] => r 1343 20 fwd complex [cytoplasm] | several | - | - | -
r_1343_20_rvs_complex_formation | KLMA_50364_folding [cell envelope] => r 1343 20 rvs complex [cytoplasm] | several | - | - | -
r_1344_20_fwd_complex_formation | KLMA_50364_folding [cell envelope] => r 1344 20 fwd complex [cytoplasm] | several | - | - | -
r_1344_20_rvs_complex_formation | KLMA_50364_folding [cell envelope] => r 1344 20 rvs complex [cytoplasm] | several | - | - | -
r_1350_20_fwd_complex_formation | KLMA_50364_folding [cell envelope] => r 1350 20 fwd complex [cytoplasm] | several | - | - | -
r_1350_20_rvs_complex_formation | KLMA_50364_folding [cell envelope] => r 1350 20 rvs complex [cytoplasm] | several | - | - | -
r_1355_20_fwd_complex_formation | KLMA_50364_folding [cell envelope] => r 1355 20 fwd complex [cytoplasm] | several | - | - | -
r_1355_20_rvs_complex_formation | KLMA_50364_folding [cell envelope] => r 1355 20 rvs complex [cytoplasm] | several | - | - | -
r_1380_18_fwd_complex_formation | KLMA_50364_folding [cell envelope] => r 1380 18 fwd complex [cytoplasm] | several | - | - | -
r_1380_18_rvs_complex_formation | KLMA_50364_folding [cell envelope] => r 1380 18 rvs complex [cytoplasm] | several | - | - | -
r_1381_18_fwd_complex_formation | KLMA_50364_folding [cell envelope] => r 1381 18 fwd complex [cytoplasm] | several | - | - | -
r_1381_18_rvs_complex_formation | KLMA_50364_folding [cell envelope] => r 1381 18 rvs complex [cytoplasm] | several | - | - | -
r_1382_21_fwd_complex_formation | KLMA_50364_folding [cell envelope] => r 1382 21 fwd complex [cytoplasm] | several | - | - | -
r_1382_21_rvs_complex_formation | KLMA_50364_folding [cell envelope] => r 1382 21 rvs complex [cytoplasm] | several | - | - | -
r_1390_20_fwd_complex_formation | KLMA_50364_folding [cell envelope] => r 1390 20 fwd complex [cytoplasm] | several | - | - | -
r_1390_20_rvs_complex_formation | KLMA_50364_folding [cell envelope] => r 1390 20 rvs complex [cytoplasm] | several | - | - | -
r_1392_14_fwd_complex_formation | KLMA_50364_folding [cell envelope] => r 1392 14 fwd complex [cytoplasm] | several | - | - | -
r_1392_14_rvs_complex_formation | KLMA_50364_folding [cell envelope] => r 1392 14 rvs complex [cytoplasm] | several | - | - | -
r_1395_13_fwd_complex_formation | KLMA_50364_folding [cell envelope] => r 1395 13 fwd complex [cytoplasm] | several | - | - | -
r_1395_13_rvs_complex_formation | KLMA_50364_folding [cell envelope] => r 1395 13 rvs complex [cytoplasm] | several | - | - | -
r_1398_20_fwd_complex_formation | KLMA_50364_folding [cell envelope] => r 1398 20 fwd complex [cytoplasm] | several | - | - | -
r_1398_20_rvs_complex_formation | KLMA_50364_folding [cell envelope] => r 1398 20 rvs complex [cytoplasm] | several | - | - | -
r_1426_13_fwd_complex_formation | KLMA_50364_folding [cell envelope] => r 1426 13 fwd complex [cytoplasm] | several | - | - | -
r_1426_13_rvs_complex_formation | KLMA_50364_folding [cell envelope] => r 1426 13 rvs complex [cytoplasm] | several | - | - | -
r_1434_13_fwd_complex_formation | KLMA_50364_folding [cell envelope] => r 1434 13 fwd complex [cytoplasm] | several | - | - | -
r_1434_13_rvs_complex_formation | KLMA_50364_folding [cell envelope] => r 1434 13 rvs complex [cytoplasm] | several | - | - | -
r_1562_20_fwd_complex_formation | KLMA_50364_folding [cell envelope] => r 1562 20 fwd complex [cytoplasm] | several | - | - | -
r_1562_20_rvs_complex_formation | KLMA_50364_folding [cell envelope] => r 1562 20 rvs complex [cytoplasm] | several | - | - | -
KLMA_50368 Signal peptidase | H2O [cytoplasm] + KLMA 50368 translocate 3 [cytoplasm] => KLMA_50368 [endoplasmic reticulum] + KLMA_50368_sp [endoplasmic reticulum] | several | - | - | -
KLMA_50368_OG_EROG_Pmt2p_Pmt5p_Pmt1p_Pmt6p_Pmt4p_Pmt3p_complex ER O-glycosylation | 6 dolichyl D-mannosyl phosphate [endoplasmic reticulum] + KLMA_50368 [endoplasmic reticulum] => 6 dolichyl phosphate[endoplasmic reticulum] + KLMA_50368_OG_M1 [endoplasmic reticulum] | several | - | - | -
KLMA_50368_OG_M1_ERNG_NG_OSTC_complex ER N-glycosylation | 11 Glucose(3)Mannose(9)GlucoseNAc(2)-PP-dolichol [endoplasmic reticulum] + KLMA_50368_OG_M1 [endoplasmic reticulum] => 11 dolichyl phosphate[endoplasmic reticulum] + KLMA_50368_OG_M1_G3M9 [endoplasmic reticulum] | several | - | - | -
KLMA_50368_export sp to cytosol | KLMA_50368_sp [endoplasmic reticulum] => KLMA 50368 sp [cytoplasm] | several | - | - | -
KLMA_50368_OG_M1_M9_Survaliancecplx formation of misfoled protein_Yos9p_Hrd1p_Hrd3p | 8 Ubiquitin for Transfer [cytoplasm] + KLMA_50368_OG_M1_M9_misf_G5 [endoplasmic reticulum] => 8 Ubiquitin [cytoplasm] + KLMA 50368 OG M1 M9 misf G6 [cytoplasm] | several | - | - | -
KLMA 50368 OG M1 M9 ERAD sec Dsk2p Rad23p Png1p Uba1p complex | KLMA 50368 OG M1 M9 misf G6 [cytoplasm] => 22 N-acetyl-alpha-D-glucosamine 1-phosphate [cytoplasm] + 83 D-mannose [endoplasmic reticulum] + KLMA 50368 misfolding [cytoplasm] | several | - | - | -
KLMA 50368 OG M1 M8 GNG G4 GOG G2 mature LDSV Arf1p Sec3p Sec5p Sec6p Sec8p Sec10p Sec15p Exo70p Exo84p Sec4p Chc1p Clc1p | H2O [cytoplasm] + GTP [cytoplasm] + KLMA 50368 OG M1 M8 GNG G4 GOG G2 mature[Golgi] [Golgi] => H+ [cytoplasm] + phosphate [cytoplasm] + GDP [cytoplasm] + KLMA_50368_folding [cell envelope] | several | - | - | -
r_0900_3_fwd_complex_formation | KLMA_50368_folding [cell envelope] => r 0900 3 fwd complex [cytoplasm] | several | - | - | -
r_0900_3_rvs_complex_formation | KLMA_50368_folding [cell envelope] => r 0900 3 rvs complex [cytoplasm] | several | - | - | -
r_0901_3_fwd_complex_formation | KLMA_50368_folding [cell envelope] => r 0901 3 fwd complex [cytoplasm] | several | - | - | -
r_0901_3_rvs_complex_formation | KLMA_50368_folding [cell envelope] => r 0901 3 rvs complex [cytoplasm] | several | - | - | -
KLMA_50381 Signal peptidase | H2O [cytoplasm] + KLMA 50381 translocate 3 [cytoplasm] => KLMA_50381 [endoplasmic reticulum] + KLMA_50381_sp [endoplasmic reticulum] | several | - | - | -
KLMA_50381_ERNG_NG_OSTC_complex ER N-glycosylation | 3 Glucose(3)Mannose(9)GlucoseNAc(2)-PP-dolichol [endoplasmic reticulum] + KLMA_50381 [endoplasmic reticulum] => 3 dolichyl phosphate[endoplasmic reticulum] + KLMA_50381_G3M9 [endoplasmic reticulum] | several | - | - | -
KLMA_50381_export sp to cytosol | KLMA_50381_sp [endoplasmic reticulum] => KLMA 50381 sp [cytoplasm] | several | - | - | -
KLMA_50381_M9_Survaliancecplx formation of misfoled protein_Yos9p_Hrd1p_Hrd3p | 8 Ubiquitin for Transfer [cytoplasm] + KLMA_50381_M9_misf_G5 [endoplasmic reticulum] => 8 Ubiquitin [cytoplasm] + KLMA 50381 M9 misf G6 [cytoplasm] | several | - | - | -
KLMA 50381 M9 ERAD sec Dsk2p Rad23p Png1p Uba1p complex | KLMA 50381 M9 misf G6 [cytoplasm] => 6 N-acetyl-alpha-D-glucosamine 1-phosphate [cytoplasm] + 21 D-mannose [endoplasmic reticulum] + KLMA 50381 misfolding [cytoplasm] | several | - | - | -
KLMA_50390 Signal peptidase | H2O [cytoplasm] + KLMA 50390 translocate 3 [cytoplasm] => KLMA_50390 [endoplasmic reticulum] + KLMA_50390_sp [endoplasmic reticulum] | several | - | - | -
KLMA_50390_OG_EROG_Pmt2p_Pmt5p_Pmt1p_Pmt6p_Pmt4p_Pmt3p_complex ER O-glycosylation | dolichyl D-mannosyl phosphate [endoplasmic reticulum] + KLMA_50390 [endoplasmic reticulum] => dolichyl phosphate[endoplasmic reticulum] + KLMA_50390_OG_M1 [endoplasmic reticulum] | several | - | - | -
KLMA_50390_export sp to cytosol | KLMA_50390_sp [endoplasmic reticulum] => KLMA 50390 sp [cytoplasm] | several | - | - | -
KLMA 50390 OG M1 ERADM sec Sbh1p Sss1p Ssh1p Cdc48p Ubx2p Ufd1p Npl4p complex | 8 Ubiquitin for Transfer [cytoplasm] + KLMA_50390_OG_M1_misf_G5 [endoplasmic reticulum] => 8 Ubiquitin [cytoplasm] + KLMA 50390 OG M1 misf G6 [cytoplasm] | several | - | - | -
KLMA 50390 OG M1 ERAD sec Dsk2p Rad23p Png1p Uba1p complex | KLMA 50390 OG M1 misf G6 [cytoplasm] => D-mannose [endoplasmic reticulum] + KLMA 50390 misfolding [cytoplasm] | several | - | - | -
KLMA 50390 OG M1 GOG G2 mature GLER COPI formation Arf1p Gea1p Gea2p Rer1p Erd2p Cop1p Sec26p Sec27p Sec21p Ret2p Sec28p Ret3p | 2 H2O [cytoplasm] + 2 GTP [cytoplasm] + KLMA 50390 OG M1 GOG G2 mature[Golgi] [Golgi] => 2 H+ [cytoplasm] + 2 phosphate [cytoplasm] + 2 GDP [cytoplasm] + KLMA 50390 OG M1 GOG G2 mature COPI G1 [cytoplasm] | several | - | - | -
KLMA 50390 OG M1 GOG G2 mature GLER COPI uncoating and fission Rer1p Ret2p Cop1p Sec27p Sec21p Bet1p | KLMA 50390 OG M1 GOG G2 mature COPI G1 [cytoplasm] => KLMA_50390_mature [endoplasmic reticulum] | several | - | - | -
KLMA_50390_OG_M1_GOG_G2_mature_GLER3_final demand | KLMA_50390_mature [endoplasmic reticulum] => KLMA_50390_folding [endoplasmic reticulum membrane] | several | - | - | -
r_1173_7_fwd_complex_formation | KLMA_50390_folding [endoplasmic reticulum membrane] => r 1173 7 fwd complex [cytoplasm] | several | - | - | -
r_1173_7_rvs_complex_formation | KLMA_50390_folding [endoplasmic reticulum membrane] => r 1173 7 rvs complex [cytoplasm] | several | - | - | -
KLMA_50396_Post_translation_PSTA_sec_BIP_NEFS_complex | 9 ATP [cytoplasm] + 9 H2O [cytoplasm] + KLMA 50396 translocate 3 [cytoplasm] => 9 H+ [cytoplasm] + 9 ADP [cytoplasm] + 9 phosphate [cytoplasm] + KLMA_50396 [endoplasmic reticulum] | several | - | - | -
KLMA_50396_Survaliancecplx formation of misfoled protein_Yos9p_Hrd1p_Hrd3p | 8 Ubiquitin for Transfer [cytoplasm] + KLMA_50396_misf_G5 [endoplasmic reticulum] => 8 Ubiquitin [cytoplasm] + KLMA 50396 misf G6 [cytoplasm] | several | - | - | -
KLMA 50396 mature LDSV Arf1p Sec3p Sec5p Sec6p Sec8p Sec10p Sec15p Exo70p Exo84p Sec4p Chc1p Clc1p | H2O [cytoplasm] + GTP [cytoplasm] + KLMA 50396 mature[Golgi] [Golgi] => H+ [cytoplasm] + phosphate [cytoplasm] + GDP [cytoplasm] + KLMA_50396_folding [cell envelope] | several | - | - | -
r_1405_9_fwd_complex_formation | KLMA_50396_folding [cell envelope] => r 1405 9 fwd complex [cytoplasm] | several | - | - | -
r_1405_9_rvs_complex_formation | KLMA_50396_folding [cell envelope] => r 1405 9 rvs complex [cytoplasm] | several | - | - | -
r_1418_12_fwd_complex_formation | KLMA_50396_folding [cell envelope] => r 1418 12 fwd complex [cytoplasm] | several | - | - | -
r_1418_12_rvs_complex_formation | KLMA_50396_folding [cell envelope] => r 1418 12 rvs complex [cytoplasm] | several | - | - | -
r_1423_10_fwd_complex_formation | KLMA_50396_folding [cell envelope] => r 1423 10 fwd complex [cytoplasm] | several | - | - | -
r_1423_10_rvs_complex_formation | KLMA_50396_folding [cell envelope] => r 1423 10 rvs complex [cytoplasm] | several | - | - | -
r_1428_4_fwd_complex_formation | KLMA_50396_folding [cell envelope] => r 1428 4 fwd complex [cytoplasm] | several | - | - | -
r_1428_4_rvs_complex_formation | KLMA_50396_folding [cell envelope] => r 1428 4 rvs complex [cytoplasm] | several | - | - | -
r_1432_8_fwd_complex_formation | KLMA_50396_folding [cell envelope] => r 1432 8 fwd complex [cytoplasm] | several | - | - | -
r_1432_8_rvs_complex_formation | KLMA_50396_folding [cell envelope] => r 1432 8 rvs complex [cytoplasm] | several | - | - | -
r_1438_4_fwd_complex_formation | KLMA_50396_folding [cell envelope] => r 1438 4 fwd complex [cytoplasm] | several | - | - | -
r_1438_4_rvs_complex_formation | KLMA_50396_folding [cell envelope] => r 1438 4 rvs complex [cytoplasm] | several | - | - | -
r_1449_9_fwd_complex_formation | KLMA_50396_folding [cell envelope] => r 1449 9 fwd complex [cytoplasm] | several | - | - | -
r_1449_9_rvs_complex_formation | KLMA_50396_folding [cell envelope] => r 1449 9 rvs complex [cytoplasm] | several | - | - | -
r_1480_9_fwd_complex_formation | KLMA_50396_folding [cell envelope] => r 1480 9 fwd complex [cytoplasm] | several | - | - | -
r_1480_9_rvs_complex_formation | KLMA_50396_folding [cell envelope] => r 1480 9 rvs complex [cytoplasm] | several | - | - | -
r_1507_4_fwd_complex_formation | KLMA_50396_folding [cell envelope] => r 1507 4 fwd complex [cytoplasm] | several | - | - | -
r_1507_4_rvs_complex_formation | KLMA_50396_folding [cell envelope] => r 1507 4 rvs complex [cytoplasm] | several | - | - | -
r_1508_4_fwd_complex_formation | KLMA_50396_folding [cell envelope] => r 1508 4 fwd complex [cytoplasm] | several | - | - | -
r_1508_4_rvs_complex_formation | KLMA_50396_folding [cell envelope] => r 1508 4 rvs complex [cytoplasm] | several | - | - | -
KLMA_50412 Signal peptidase | H2O [cytoplasm] + KLMA 50412 translocate 3 [cytoplasm] => KLMA_50412 [endoplasmic reticulum] + KLMA_50412_sp [endoplasmic reticulum] | several | - | - | -
KLMA_50412_ERNG_NG_OSTC_complex ER N-glycosylation | 2 Glucose(3)Mannose(9)GlucoseNAc(2)-PP-dolichol [endoplasmic reticulum] + KLMA_50412 [endoplasmic reticulum] => 2 dolichyl phosphate[endoplasmic reticulum] + KLMA_50412_G3M9 [endoplasmic reticulum] | several | - | - | -
KLMA_50412_export sp to cytosol | KLMA_50412_sp [endoplasmic reticulum] => KLMA 50412 sp [cytoplasm] | several | - | - | -
KLMA_50412_M9_Survaliancecplx formation of misfoled protein_Yos9p_Hrd1p_Hrd3p | 8 Ubiquitin for Transfer [cytoplasm] + KLMA_50412_M9_misf_G5 [endoplasmic reticulum] => 8 Ubiquitin [cytoplasm] + KLMA 50412 M9 misf G6 [cytoplasm] | several | - | - | -
KLMA 50412 M9 ERAD sec Dsk2p Rad23p Png1p Uba1p complex | KLMA 50412 M9 misf G6 [cytoplasm] => 4 N-acetyl-alpha-D-glucosamine 1-phosphate [cytoplasm] + 14 D-mannose [endoplasmic reticulum] + KLMA 50412 misfolding [cytoplasm] | several | - | - | -
KLMA 50412 M8 GNG G4 mature transportFromGolgiToOthercompartment | KLMA 50412 M8 GNG G4 mature[Golgi] [Golgi] => KLMA 50412 folding [cytoplasm] | several | - | - | -
KLMA_50433_Post_translation_PSTA_sec_BIP_NEFS_complex | 8 ATP [cytoplasm] + 8 H2O [cytoplasm] + KLMA 50433 translocate 3 [cytoplasm] => 8 H+ [cytoplasm] + 8 ADP [cytoplasm] + 8 phosphate [cytoplasm] + KLMA_50433 [endoplasmic reticulum] | several | - | - | -
KLMA_50433_Survaliancecplx formation of misfoled protein_Yos9p_Hrd1p_Hrd3p | 8 Ubiquitin for Transfer [cytoplasm] + KLMA_50433_misf_G5 [endoplasmic reticulum] => 8 Ubiquitin [cytoplasm] + KLMA 50433 misf G6 [cytoplasm] | several | - | - | -
KLMA 50433 mature LDSV Arf1p Sec3p Sec5p Sec6p Sec8p Sec10p Sec15p Exo70p Exo84p Sec4p Chc1p Clc1p | H2O [cytoplasm] + GTP [cytoplasm] + KLMA 50433 mature[Golgi] [Golgi] => H+ [cytoplasm] + phosphate [cytoplasm] + GDP [cytoplasm] + KLMA_50433_folding [cell envelope] | several | - | - | -
r_1405_8_fwd_complex_formation | KLMA_50433_folding [cell envelope] => r 1405 8 fwd complex [cytoplasm] | several | - | - | -
r_1405_8_rvs_complex_formation | KLMA_50433_folding [cell envelope] => r 1405 8 rvs complex [cytoplasm] | several | - | - | -
r_1407_9_fwd_complex_formation | KLMA_50433_folding [cell envelope] => r 1407 9 fwd complex [cytoplasm] | several | - | - | -
r_1407_9_rvs_complex_formation | KLMA_50433_folding [cell envelope] => r 1407 9 rvs complex [cytoplasm] | several | - | - | -
r_1408_7_fwd_complex_formation | KLMA_50433_folding [cell envelope] => r 1408 7 fwd complex [cytoplasm] | several | - | - | -
r_1408_7_rvs_complex_formation | KLMA_50433_folding [cell envelope] => r 1408 7 rvs complex [cytoplasm] | several | - | - | -
r_1409_9_fwd_complex_formation | KLMA_50433_folding [cell envelope] => r 1409 9 fwd complex [cytoplasm] | several | - | - | -
r_1409_9_rvs_complex_formation | KLMA_50433_folding [cell envelope] => r 1409 9 rvs complex [cytoplasm] | several | - | - | -
r_1410_5_fwd_complex_formation | KLMA_50433_folding [cell envelope] => r 1410 5 fwd complex [cytoplasm] | several | - | - | -
r_1410_5_rvs_complex_formation | KLMA_50433_folding [cell envelope] => r 1410 5 rvs complex [cytoplasm] | several | - | - | -
r_1411_5_fwd_complex_formation | KLMA_50433_folding [cell envelope] => r 1411 5 fwd complex [cytoplasm] | several | - | - | -
r_1411_5_rvs_complex_formation | KLMA_50433_folding [cell envelope] => r 1411 5 rvs complex [cytoplasm] | several | - | - | -
r_1412_7_fwd_complex_formation | KLMA_50433_folding [cell envelope] => r 1412 7 fwd complex [cytoplasm] | several | - | - | -
r_1412_7_rvs_complex_formation | KLMA_50433_folding [cell envelope] => r 1412 7 rvs complex [cytoplasm] | several | - | - | -
r_1413_7_fwd_complex_formation | KLMA_50433_folding [cell envelope] => r 1413 7 fwd complex [cytoplasm] | several | - | - | -
r_1413_7_rvs_complex_formation | KLMA_50433_folding [cell envelope] => r 1413 7 rvs complex [cytoplasm] | several | - | - | -
r_1416_7_fwd_complex_formation | KLMA_50433_folding [cell envelope] => r 1416 7 fwd complex [cytoplasm] | several | - | - | -
r_1416_7_rvs_complex_formation | KLMA_50433_folding [cell envelope] => r 1416 7 rvs complex [cytoplasm] | several | - | - | -
r_1417_4_fwd_complex_formation | KLMA_50433_folding [cell envelope] => r 1417 4 fwd complex [cytoplasm] | several | - | - | -
r_1417_4_rvs_complex_formation | KLMA_50433_folding [cell envelope] => r 1417 4 rvs complex [cytoplasm] | several | - | - | -
r_1418_11_fwd_complex_formation | KLMA_50433_folding [cell envelope] => r 1418 11 fwd complex [cytoplasm] | several | - | - | -
r_1418_11_rvs_complex_formation | KLMA_50433_folding [cell envelope] => r 1418 11 rvs complex [cytoplasm] | several | - | - | -
r_1419_9_fwd_complex_formation | KLMA_50433_folding [cell envelope] => r 1419 9 fwd complex [cytoplasm] | several | - | - | -
r_1419_9_rvs_complex_formation | KLMA_50433_folding [cell envelope] => r 1419 9 rvs complex [cytoplasm] | several | - | - | -
r_1423_9_fwd_complex_formation | KLMA_50433_folding [cell envelope] => r 1423 9 fwd complex [cytoplasm] | several | - | - | -
r_1423_9_rvs_complex_formation | KLMA_50433_folding [cell envelope] => r 1423 9 rvs complex [cytoplasm] | several | - | - | -
r_1424_11_fwd_complex_formation | KLMA_50433_folding [cell envelope] => r 1424 11 fwd complex [cytoplasm] | several | - | - | -
r_1424_11_rvs_complex_formation | KLMA_50433_folding [cell envelope] => r 1424 11 rvs complex [cytoplasm] | several | - | - | -
r_1425_18_fwd_complex_formation | KLMA_50433_folding [cell envelope] => r 1425 18 fwd complex [cytoplasm] | several | - | - | -
r_1425_18_rvs_complex_formation | KLMA_50433_folding [cell envelope] => r 1425 18 rvs complex [cytoplasm] | several | - | - | -
r_1429_7_fwd_complex_formation | KLMA_50433_folding [cell envelope] => r 1429 7 fwd complex [cytoplasm] | several | - | - | -
r_1429_7_rvs_complex_formation | KLMA_50433_folding [cell envelope] => r 1429 7 rvs complex [cytoplasm] | several | - | - | -
r_1430_9_fwd_complex_formation | KLMA_50433_folding [cell envelope] => r 1430 9 fwd complex [cytoplasm] | several | - | - | -
r_1430_9_rvs_complex_formation | KLMA_50433_folding [cell envelope] => r 1430 9 rvs complex [cytoplasm] | several | - | - | -
r_1431_9_fwd_complex_formation | KLMA_50433_folding [cell envelope] => r 1431 9 fwd complex [cytoplasm] | several | - | - | -
r_1431_9_rvs_complex_formation | KLMA_50433_folding [cell envelope] => r 1431 9 rvs complex [cytoplasm] | several | - | - | -
r_1432_7_fwd_complex_formation | KLMA_50433_folding [cell envelope] => r 1432 7 fwd complex [cytoplasm] | several | - | - | -
r_1432_7_rvs_complex_formation | KLMA_50433_folding [cell envelope] => r 1432 7 rvs complex [cytoplasm] | several | - | - | -
r_1433_8_fwd_complex_formation | KLMA_50433_folding [cell envelope] => r 1433 8 fwd complex [cytoplasm] | several | - | - | -
r_1433_8_rvs_complex_formation | KLMA_50433_folding [cell envelope] => r 1433 8 rvs complex [cytoplasm] | several | - | - | -
r_1437_8_fwd_complex_formation | KLMA_50433_folding [cell envelope] => r 1437 8 fwd complex [cytoplasm] | several | - | - | -
r_1437_8_rvs_complex_formation | KLMA_50433_folding [cell envelope] => r 1437 8 rvs complex [cytoplasm] | several | - | - | -
r_1442_9_fwd_complex_formation | KLMA_50433_folding [cell envelope] => r 1442 9 fwd complex [cytoplasm] | several | - | - | -
r_1442_9_rvs_complex_formation | KLMA_50433_folding [cell envelope] => r 1442 9 rvs complex [cytoplasm] | several | - | - | -
r_1444_7_fwd_complex_formation | KLMA_50433_folding [cell envelope] => r 1444 7 fwd complex [cytoplasm] | several | - | - | -
r_1444_7_rvs_complex_formation | KLMA_50433_folding [cell envelope] => r 1444 7 rvs complex [cytoplasm] | several | - | - | -
r_1445_7_fwd_complex_formation | KLMA_50433_folding [cell envelope] => r 1445 7 fwd complex [cytoplasm] | several | - | - | -
r_1445_7_rvs_complex_formation | KLMA_50433_folding [cell envelope] => r 1445 7 rvs complex [cytoplasm] | several | - | - | -
r_1448_7_fwd_complex_formation | KLMA_50433_folding [cell envelope] => r 1448 7 fwd complex [cytoplasm] | several | - | - | -
r_1448_7_rvs_complex_formation | KLMA_50433_folding [cell envelope] => r 1448 7 rvs complex [cytoplasm] | several | - | - | -
KLMA_50434 Signal peptidase | H2O [cytoplasm] + KLMA 50434 translocate 3 [cytoplasm] => KLMA_50434 [endoplasmic reticulum] + KLMA_50434_sp [endoplasmic reticulum] | several | - | - | -
KLMA_50434_export sp to cytosol | KLMA_50434_sp [endoplasmic reticulum] => KLMA 50434 sp [cytoplasm] | several | - | - | -
KLMA_50434_Survaliancecplx formation of misfoled protein_Yos9p_Hrd1p_Hrd3p | 8 Ubiquitin for Transfer [cytoplasm] + KLMA_50434_misf_G5 [endoplasmic reticulum] => 8 Ubiquitin [cytoplasm] + KLMA 50434 misf G6 [cytoplasm] | several | - | - | -
KLMA 50434 mature LDSV Arf1p Sec3p Sec5p Sec6p Sec8p Sec10p Sec15p Exo70p Exo84p Sec4p Chc1p Clc1p | H2O [cytoplasm] + GTP [cytoplasm] + KLMA 50434 mature[Golgi] [Golgi] => H+ [cytoplasm] + phosphate [cytoplasm] + GDP [cytoplasm] + KLMA_50434_folding [cell envelope] | several | - | - | -
r_0146_complex_formation | KLMA_50434_folding [cell envelope] => r 0146 complex [cytoplasm] | several | - | - | -
KLMA_50447 Signal peptidase | H2O [cytoplasm] + KLMA 50447 translocate 3 [cytoplasm] => KLMA_50447 [endoplasmic reticulum] + KLMA_50447_sp [endoplasmic reticulum] | several | - | - | -
KLMA_50447_export sp to cytosol | KLMA_50447_sp [endoplasmic reticulum] => KLMA 50447 sp [cytoplasm] | several | - | - | -
KLMA_50447_ERADM_sec_Sbh1p_Sss1p_Ssh1p_Cdc48p_Ubx2p_Ufd1p_Npl4p_complex | 8 Ubiquitin for Transfer [cytoplasm] + KLMA_50447_misf_G5 [endoplasmic reticulum] => 8 Ubiquitin [cytoplasm] + KLMA 50447 misf G6 [cytoplasm] | several | - | - | -
KLMA 50447 mature GLER COPI formation Arf1p Gea1p Gea2p Rer1p Erd2p Cop1p Sec26p Sec27p Sec21p Ret2p Sec28p Ret3p | 2 H2O [cytoplasm] + 2 GTP [cytoplasm] + KLMA 50447 mature[Golgi] [Golgi] => 2 H+ [cytoplasm] + 2 phosphate [cytoplasm] + 2 GDP [cytoplasm] + KLMA 50447 mature COPI G1 [cytoplasm] | several | - | - | -
KLMA 50447 mature GLER COPI uncoating and fission Rer1p Ret2p Cop1p Sec27p Sec21p Bet1p | KLMA 50447 mature COPI G1 [cytoplasm] => KLMA_50447_mature [endoplasmic reticulum] | several | - | - | -
KLMA_50447_mature_GLER3_final demand | KLMA_50447_mature [endoplasmic reticulum] => KLMA_50447_folding [endoplasmic reticulum membrane] | several | - | - | -
r_1625_2_fwd_complex_formation | KLMA_50447_folding [endoplasmic reticulum membrane] => r 1625 2 fwd complex [cytoplasm] | several | - | - | -
r_1625_2_rvs_complex_formation | KLMA_50447_folding [endoplasmic reticulum membrane] => r 1625 2 rvs complex [cytoplasm] | several | - | - | -
Importing KLMA_50469 into m | KLMA 50469 peptide [cytoplasm] => KLMA 50469 peptide [mitochondrion] | several | - | - | -
export KLMA_50469 subunit from m | KLMA 50469 subunit [mitochondrion] => KLMA 50469 subunit [cytoplasm] | several | - | - | -
KLMA_50482 Signal peptidase | H2O [cytoplasm] + KLMA 50482 translocate 3 [cytoplasm] => KLMA_50482 [endoplasmic reticulum] + KLMA_50482_sp [endoplasmic reticulum] | several | - | - | -
KLMA_50482_export sp to cytosol | KLMA_50482_sp [endoplasmic reticulum] => KLMA 50482 sp [cytoplasm] | several | - | - | -
KLMA_50482_Survaliancecplx formation of misfoled protein_Yos9p_Hrd1p_Hrd3p | 8 Ubiquitin for Transfer [cytoplasm] + KLMA_50482_misf_G5 [endoplasmic reticulum] => 8 Ubiquitin [cytoplasm] + KLMA 50482 misf G6 [cytoplasm] | several | - | - | -
KLMA 50482 mature LDSV Arf1p Sec3p Sec5p Sec6p Sec8p Sec10p Sec15p Exo70p Exo84p Sec4p Chc1p Clc1p | H2O [cytoplasm] + GTP [cytoplasm] + KLMA 50482 mature[Golgi] [Golgi] => H+ [cytoplasm] + phosphate [cytoplasm] + GDP [cytoplasm] + KLMA_50482_folding [cell envelope] | several | - | - | -
r_1591_1_fwd_complex_formation | KLMA_50482_folding [cell envelope] => r 1591 1 fwd complex [cytoplasm] | several | - | - | -
r_1591_1_rvs_complex_formation | KLMA_50482_folding [cell envelope] => r 1591 1 rvs complex [cytoplasm] | several | - | - | -
r_1594_fwd_complex_formation | KLMA_50482_folding [cell envelope] => r 1594 fwd complex [cytoplasm] | several | - | - | -
r_1594_rvs_complex_formation | KLMA_50482_folding [cell envelope] => r 1594 rvs complex [cytoplasm] | several | - | - | -
r_1674_fwd_complex_formation | KLMA_50482_folding [cell envelope] => r 1674 fwd complex [cytoplasm] | several | - | - | -
r_1674_rvs_complex_formation | KLMA_50482_folding [cell envelope] => r 1674 rvs complex [cytoplasm] | several | - | - | -
r_1683_fwd_complex_formation | KLMA_50482_folding [cell envelope] => r 1683 fwd complex [cytoplasm] | several | - | - | -
r_1683_rvs_complex_formation | KLMA_50482_folding [cell envelope] => r 1683 rvs complex [cytoplasm] | several | - | - | -
r_1686_fwd_complex_formation | KLMA_50482_folding [cell envelope] => r 1686 fwd complex [cytoplasm] | several | - | - | -
r_1686_rvs_complex_formation | KLMA_50482_folding [cell envelope] => r 1686 rvs complex [cytoplasm] | several | - | - | -
r_1691_fwd_complex_formation | KLMA_50482_folding [cell envelope] => r 1691 fwd complex [cytoplasm] | several | - | - | -
r_1691_rvs_complex_formation | KLMA_50482_folding [cell envelope] => r 1691 rvs complex [cytoplasm] | several | - | - | -
r_1693_fwd_complex_formation | KLMA_50482_folding [cell envelope] => r 1693 fwd complex [cytoplasm] | several | - | - | -
r_1693_rvs_complex_formation | KLMA_50482_folding [cell envelope] => r 1693 rvs complex [cytoplasm] | several | - | - | -
r_1707_fwd_complex_formation | KLMA_50482_folding [cell envelope] => r 1707 fwd complex [cytoplasm] | several | - | - | -
r_1707_rvs_complex_formation | KLMA_50482_folding [cell envelope] => r 1707 rvs complex [cytoplasm] | several | - | - | -
r_1714_fwd_complex_formation | KLMA_50482_folding [cell envelope] => r 1714 fwd complex [cytoplasm] | several | - | - | -
r_1714_rvs_complex_formation | KLMA_50482_folding [cell envelope] => r 1714 rvs complex [cytoplasm] | several | - | - | -
r_1717_fwd_complex_formation | KLMA_50482_folding [cell envelope] => r 1717 fwd complex [cytoplasm] | several | - | - | -
r_1717_rvs_complex_formation | KLMA_50482_folding [cell envelope] => r 1717 rvs complex [cytoplasm] | several | - | - | -
Importing KLMA_50493 into m | KLMA 50493 peptide [cytoplasm] => KLMA 50493 peptide [mitochondrion] | several | - | - | -
export KLMA_50493 subunit from m | KLMA 50493 subunit [mitochondrion] => KLMA 50493 subunit [cytoplasm] | several | - | - | -
KLMA_50506 Signal peptidase | H2O [cytoplasm] + KLMA 50506 translocate 3 [cytoplasm] => KLMA_50506 [endoplasmic reticulum] + KLMA_50506_sp [endoplasmic reticulum] | several | - | - | -
KLMA_50506_OG_EROG_Pmt2p_Pmt5p_Pmt1p_Pmt6p_Pmt4p_Pmt3p_complex ER O-glycosylation | dolichyl D-mannosyl phosphate [endoplasmic reticulum] + KLMA_50506 [endoplasmic reticulum] => dolichyl phosphate[endoplasmic reticulum] + KLMA_50506_OG_M1 [endoplasmic reticulum] | several | - | - | -
KLMA_50506_OG_M1_ERNG_NG_OSTC_complex ER N-glycosylation | 5 Glucose(3)Mannose(9)GlucoseNAc(2)-PP-dolichol [endoplasmic reticulum] + KLMA_50506_OG_M1 [endoplasmic reticulum] => 5 dolichyl phosphate[endoplasmic reticulum] + KLMA_50506_OG_M1_G3M9 [endoplasmic reticulum] | several | - | - | -
KLMA_50506_export sp to cytosol | KLMA_50506_sp [endoplasmic reticulum] => KLMA 50506 sp [cytoplasm] | several | - | - | -
KLMA_50506_OG_M1_M9_Survaliancecplx formation of misfoled protein_Yos9p_Hrd1p_Hrd3p | 8 Ubiquitin for Transfer [cytoplasm] + KLMA_50506_OG_M1_M9_misf_G5 [endoplasmic reticulum] => 8 Ubiquitin [cytoplasm] + KLMA 50506 OG M1 M9 misf G6 [cytoplasm] | several | - | - | -
KLMA 50506 OG M1 M9 ERAD sec Dsk2p Rad23p Png1p Uba1p complex | KLMA 50506 OG M1 M9 misf G6 [cytoplasm] => 10 N-acetyl-alpha-D-glucosamine 1-phosphate [cytoplasm] + 36 D-mannose [endoplasmic reticulum] + KLMA 50506 misfolding [cytoplasm] | several | - | - | -
KLMA 50506 OG M1 M8 GNG G4 GOG G2 mature LDSV Arf1p Sec3p Sec5p Sec6p Sec8p Sec10p Sec15p Exo70p Exo84p Sec4p Chc1p Clc1p | H2O [cytoplasm] + GTP [cytoplasm] + KLMA 50506 OG M1 M8 GNG G4 GOG G2 mature[Golgi] [Golgi] => H+ [cytoplasm] + phosphate [cytoplasm] + GDP [cytoplasm] + KLMA_50506_folding [cell envelope] | several | - | - | -
r_1498_fwd_complex_formation | KLMA_50506_folding [cell envelope] => r 1498 fwd complex [cytoplasm] | several | - | - | -
r_1498_rvs_complex_formation | KLMA_50506_folding [cell envelope] => r 1498 rvs complex [cytoplasm] | several | - | - | -
KLMA_50507_Post_translation_PSTA_sec_BIP_NEFS_complex | 21 ATP [cytoplasm] + 21 H2O [cytoplasm] + KLMA 50507 translocate 3 [cytoplasm] => 21 H+ [cytoplasm] + 21 ADP [cytoplasm] + 21 phosphate [cytoplasm] + KLMA_50507 [endoplasmic reticulum] | several | - | - | -
KLMA_50507_Survaliancecplx formation of misfoled protein_Yos9p_Hrd1p_Hrd3p | 8 Ubiquitin for Transfer [cytoplasm] + KLMA_50507_misf_G5 [endoplasmic reticulum] => 8 Ubiquitin [cytoplasm] + KLMA 50507 misf G6 [cytoplasm] | several | - | - | -
KLMA 50507 mature LDSV Arf1p Sec3p Sec5p Sec6p Sec8p Sec10p Sec15p Exo70p Exo84p Sec4p Chc1p Clc1p | H2O [cytoplasm] + GTP [cytoplasm] + KLMA 50507 mature[Golgi] [Golgi] => H+ [cytoplasm] + phosphate [cytoplasm] + GDP [cytoplasm] + KLMA_50507_folding [cell envelope] | several | - | - | -
r_1318_24_complex_formation | KLMA_50507_folding [cell envelope] => r 1318 24 complex [cytoplasm] | several | - | - | -
r_1319_24_fwd_complex_formation | KLMA_50507_folding [cell envelope] => r 1319 24 fwd complex [cytoplasm] | several | - | - | -
r_1319_24_rvs_complex_formation | KLMA_50507_folding [cell envelope] => r 1319 24 rvs complex [cytoplasm] | several | - | - | -
r_1322_14_complex_formation | KLMA_50507_folding [cell envelope] => r 1322 14 complex [cytoplasm] | several | - | - | -
r_1327_24_complex_formation | KLMA_50507_folding [cell envelope] => r 1327 24 complex [cytoplasm] | several | - | - | -
r_1330_24_complex_formation | KLMA_50507_folding [cell envelope] => r 1330 24 complex [cytoplasm] | several | - | - | -
r_1332_19_complex_formation | KLMA_50507_folding [cell envelope] => r 1332 19 complex [cytoplasm] | several | - | - | -

Subsystem: Transport